retinoate biosynthesis I in an organism or community that the file does not name
Subsystem of Mada106 (Talon-Jost/SynCom), a genome-scale metabolic model of an organism or community that the file does not name. It holds 3 reactions and 8 genes.

- NAD + Retinol <=> H+ + NADH + Retinal in the cytosol. Retinol:NAD+ oxidoreductase (EC 1.1.1.105), encoded by gnl_DSMZ_unitig_0_quiver_consensus_251566_252099 or gnl_DSMZ_unitig_0_quiver_consensus_2879521_2878382. KEGG R02124; MetaNetX MNXR103439.
- H2O + NAD + Retinal <=> 2 H+ + NADH + Tretin M in the cytosol. retinal:NAD+ oxidoreductase (EC 1.2.1.36), encoded by gnl_DSMZ_unitig_0_quiver_consensus_1021417_1022817 or gnl_DSMZ_unitig_0_quiver_consensus_1032989_1034404 or gnl_DSMZ_unitig_0_quiver_consensus_1567961_1566486 or gnl_DSMZ_unitig_0_quiver_consensus_2459018_2457528 or gnl_DSMZ_unitig_0_quiver_consensus_2879809_2881311 or gnl_DSMZ_unitig_0_quiver_consensus_3071914_3070475. KEGG R02123; MetaNetX MNXR103412.
- H2O + NAD + 9-cis-Retinal <=> 2 H+ + NADH + 9-cis-Retinoic acid in the cytosol. retinal:NAD+ oxidoreductase (EC 1.2.1.36), encoded by gnl_DSMZ_unitig_0_quiver_consensus_1021417_1022817 or gnl_DSMZ_unitig_0_quiver_consensus_1032989_1034404 or gnl_DSMZ_unitig_0_quiver_consensus_1567961_1566486 or gnl_DSMZ_unitig_0_quiver_consensus_2459018_2457528 or gnl_DSMZ_unitig_0_quiver_consensus_2879809_2881311 or gnl_DSMZ_unitig_0_quiver_consensus_3071914_3070475. KEGG R08385; MetaNetX MNXR111930.

Genes: gnl_DSMZ_unitig_0_quiver_consensus_1021417_1022817, gnl_DSMZ_unitig_0_quiver_consensus_1032989_1034404, gnl_DSMZ_unitig_0_quiver_consensus_1567961_1566486, gnl_DSMZ_unitig_0_quiver_consensus_2459018_2457528, gnl_DSMZ_unitig_0_quiver_consensus_2879809_2881311, gnl_DSMZ_unitig_0_quiver_consensus_3071914_3070475, gnl_DSMZ_unitig_0_quiver_consensus_251566_252099, gnl_DSMZ_unitig_0_quiver_consensus_2879521_2878382